formaldehyde assimilation I (serine pathway) in an organism or community that the file does not name
Subsystem of Rectum.out.p_ctg.gfa.seq.fa.len.circular.fa.143 (ParkinsonLab/ChickenGIT_modeling), a genome-scale metabolic model of an organism or community that the file does not name. It holds 3 reactions and 2 genes.

reaction | equation | compartment | EC | gene rule | PMID
2-phospho-D-glycerate hydro-lyase (phosphoenolpyruvate-forming) | 2-Phospho-D-glycerate ⇌ H2O + Phosphoenolpyruvate | cytosol | 4.2.1.11 | Rectum_out_p_ctg_gfa_seq_fa_len_circular_409495_410760 | -
2-Phospho-D-glycerate 2,3-phosphomutase | 2-Phospho-D-glycerate ⇌ 3-Phosphoglycerate | cytosol | 5.4.2.12 | Rectum_out_p_ctg_gfa_seq_fa_len_circular_407094_408599 | -
3-Phospho-D-erythronate hydro-lyase | 3-Phospho-D-erythronate ⇌ H2O + Phosphoenol-4-deoxy-3-tetrulosonate | cytosol | 4.2.1.11 | Rectum_out_p_ctg_gfa_seq_fa_len_circular_409495_410760 | -

Genes: Rectum_out_p_ctg_gfa_seq_fa_len_circular_409495_410760, Rectum_out_p_ctg_gfa_seq_fa_len_circular_407094_408599